A KEGG organism pathway
Organism: Xylocopilactobacillus apicola (Prokaryotes > Bacteria > Bacilli > Xylocopilactobacillus)
Projected from a reference pathway through KEGG orthologs, so not all of it need apply to this organism.

Reaction sequence 1:
1) Glycerone phosphate <=> D-Glyceraldehyde 3-phosphate. D-Glyceraldehyde 3-phosphate <=> Glycerone phosphate (R01015, EC 5.3.1.1). Catalysed by triosephosphate isomerase (TIM): tpiA (XA3_03720).
2) D-Glyceraldehyde 3-phosphate <=> 3-Phospho-D-glyceroyl phosphate. D-Glyceraldehyde 3-phosphate + Orthophosphate + NAD+ <=> 3-Phospho-D-glyceroyl phosphate + NADH + H+ (R01061, EC 1.2.1.12). Catalysed by glyceraldehyde 3-phosphate dehydrogenase (phosphorylating): XA3_03700.
3) 3-Phospho-D-glyceroyl phosphate <=> 3-Phospho-D-glycerate. ATP + 3-Phospho-D-glycerate <=> ADP + 3-Phospho-D-glyceroyl phosphate (R01512, EC 2.7.2.3). Catalysed by phosphoglycerate kinase: pgk (XA3_03710).
4) 3-Phospho-D-glycerate <=> 2-Phospho-D-glycerate. 2-Phospho-D-glycerate <=> 3-Phospho-D-glycerate (R01518, EC 5.4.2.11). Catalysed by 2,3-bisphosphoglycerate-dependent phosphoglycerate mutase: gpmA1 (XA3_14430), gpmA (XA3_21620).
5) 2-Phospho-D-glycerate <=> Phosphoenolpyruvate. 2-Phospho-D-glycerate <=> Phosphoenolpyruvate + H2O (R00658, EC 4.2.1.11). Catalysed by enolase 1/2/3: eno1 (XA3_03730).
6) Phosphoenolpyruvate => Pyruvate. ATP + Pyruvate <=> ADP + Phosphoenolpyruvate (R00200, EC 2.7.1.40). Catalysed by pyruvate kinase: XA3_11110.

Reaction sequence 2:
1) beta-D-Glucose 6-phosphate => D-Glucono-1,5-lactone 6-phosphate. beta-D-Glucose 6-phosphate + NADP+ <=> D-Glucono-1,5-lactone 6-phosphate + NADPH + H+ (R02736, EC 1.1.1.363, 1.1.1.49). Catalysed by glucose-6-phosphate 1-dehydrogenase: gpd (XA3_12830). Alternatively: beta-D-Glucose 6-phosphate + NAD+ <=> D-Glucono-1,5-lactone 6-phosphate + NADH + H+ (R10907, EC 1.1.1.363). Catalysed by glucose-6-phosphate 1-dehydrogenase: gpd.
2) D-Glucono-1,5-lactone 6-phosphate => 6-Phospho-D-gluconate. D-Glucono-1,5-lactone 6-phosphate + H2O <=> 6-Phospho-D-gluconate (R02035, EC 3.1.1.31). Catalysed by 6-phosphogluconolactonase: XA3_10230.
3) 6-Phospho-D-gluconate => D-Ribulose 5-phosphate. 6-Phospho-D-gluconate + NADP+ <=> D-Ribulose 5-phosphate + CO2 + NADPH + H+ (R01528, EC 1.1.1.44). Catalysed by 6-phosphogluconate dehydrogenase: XA3_07620. Alternatively: 6-Phospho-D-gluconate + NAD+ <=> D-Ribulose 5-phosphate + CO2 + NADH + H+ (R10221, EC 1.1.1.343). Catalysed by 6-phosphogluconate dehydrogenase: XA3_07620.

Reaction sequence 3:
1) Acetyl-CoA <=> Acetyl phosphate. Acetyl-CoA + Orthophosphate <=> CoA + Acetyl phosphate (R00230, EC 2.3.1.8). Catalysed by phosphate acetyltransferase: pta (XA3_15080).
2) Acetyl phosphate <=> Acetate. ATP + Acetate <=> ADP + Acetyl phosphate (R00315, EC 2.7.2.1). Catalysed by acetate kinase: ack2 (XA3_10100).

Reaction sequence 4 (genes listed for only part of it):
1) beta-D-Glucose 6-phosphate => D-Glucono-1,5-lactone 6-phosphate. Reaction R02736 (gpd), as in step 1 of reaction sequence 2. Alternatively: Reaction R10907 (gpd), as in step 1 of reaction sequence 2.
2) D-Glucono-1,5-lactone 6-phosphate => 6-Phospho-D-gluconate. Reaction R02035 (XA3_10230), as in step 2 of reaction sequence 2.
3) 6-Phospho-D-gluconate => D-Ribulose 5-phosphate. Reaction R01528 (XA3_07620), as in step 3 of reaction sequence 2. Alternatively: Reaction R10221 (XA3_07620), as in step 3 of reaction sequence 2.
4) D-Ribulose 5-phosphate <=> D-Xylulose 5-phosphate (R01529, EC 5.1.3.1). Catalysed by ribulose-phosphate 3-epimerase: rpe (XA3_06020).
5) From the product of step 3: D-Ribulose 5-phosphate <=> D-Ribose 5-phosphate. D-Ribose 5-phosphate <=> D-Ribulose 5-phosphate (R01056, EC 5.3.1.6). Catalysed by ribose 5-phosphate isomerase A: XA3_20330.
6) D-Ribose 5-phosphate + D-Xylulose 5-phosphate <=> Sedoheptulose 7-phosphate + D-Glyceraldehyde 3-phosphate. Sedoheptulose 7-phosphate + D-Glyceraldehyde 3-phosphate <=> D-Ribose 5-phosphate + D-Xylulose 5-phosphate (R01641, EC 2.2.1.1). Catalysed by transketolase: tkt (XA3_21290).
7) Sedoheptulose 7-phosphate + D-Glyceraldehyde 3-phosphate <=> D-Erythrose 4-phosphate + D-Fructose 6-phosphate. Reaction R08575. No gene is listed for this step.
8) D-Erythrose 4-phosphate + D-Xylulose 5-phosphate <=> D-Fructose 6-phosphate + D-Glyceraldehyde 3-phosphate. D-Fructose 6-phosphate + D-Glyceraldehyde 3-phosphate <=> D-Erythrose 4-phosphate + D-Xylulose 5-phosphate (R01067, EC 2.2.1.1). Catalysed by transketolase: tkt.
9) D-Fructose 6-phosphate <=> alpha-D-Glucose 6-phosphate. alpha-D-Glucose 6-phosphate <=> D-Fructose 6-phosphate (R13199, EC 5.3.1.9). Catalysed by glucose-6-phosphate isomerase: pgi (XA3_11930).
10) alpha-D-Glucose 6-phosphate <=> beta-D-Glucose 6-phosphate (R02739, EC 5.3.1.9). Catalysed by glucose-6-phosphate isomerase: pgi.

Reaction sequence 5 (genes listed for only part of it):
1) alpha-D-Glucose => alpha-D-Glucose 6-phosphate. ATP + alpha-D-Glucose <=> ADP + alpha-D-Glucose 6-phosphate (R01786, EC 2.7.1.2). Catalysed by glucokinase: XA3_08380, glcK (XA3_16200).
2) alpha-D-Glucose 6-phosphate <=> D-Fructose 6-phosphate. Reaction R13199 (pgi), as in step 9 of reaction sequence 4.
3) D-Fructose 6-phosphate => D-Fructose 1,6-bisphosphate. ATP + D-Fructose 6-phosphate <=> ADP + D-Fructose 1,6-bisphosphate (R00756, EC 2.7.1.11). Catalysed by 6-phosphofructokinase 1: pfkA (XA3_11120).
4) D-Fructose 1,6-bisphosphate <=> Glycerone phosphate + D-Glyceraldehyde 3-phosphate. Reaction R01068. No gene is listed for this step.
5) Glycerone phosphate <=> D-Glyceraldehyde 3-phosphate. Reaction R01015 (tpiA), as in step 1 of reaction sequence 1.
6) D-Glyceraldehyde 3-phosphate <=> 3-Phospho-D-glyceroyl phosphate. Reaction R01061 (XA3_03700), as in step 2 of reaction sequence 1.
7) 3-Phospho-D-glyceroyl phosphate <=> 3-Phospho-D-glycerate. Reaction R01512 (pgk), as in step 3 of reaction sequence 1.
8) 3-Phospho-D-glycerate <=> 2-Phospho-D-glycerate. Reaction R01518 (gpmA1, gpmA), as in step 4 of reaction sequence 1.
9) 2-Phospho-D-glycerate <=> Phosphoenolpyruvate. Reaction R00658 (eno1), as in step 5 of reaction sequence 1.
10) Phosphoenolpyruvate => Pyruvate. Reaction R00200 (XA3_11110), as in step 6 of reaction sequence 1.

Reaction sequence 6 (genes listed for only part of it):
1) 3-Phospho-D-glycerate => 3-Phosphonooxypyruvate. 3-Phospho-D-glycerate + NAD+ <=> 3-Phosphonooxypyruvate + NADH + H+ (R01513, EC 1.1.1.95). Catalysed by D-3-phosphoglycerate dehydrogenase / 2-oxoglutarate reductase: serA (XA3_12590).
2) 3-Phosphonooxypyruvate => O-Phospho-L-serine. O-Phospho-L-serine + 2-Oxoglutarate <=> 3-Phosphonooxypyruvate + L-Glutamate (R04173, EC 2.6.1.52). Catalysed by phosphoserine aminotransferase: serC (XA3_12600).
3) O-Phospho-L-serine => L-Serine. Reaction R00582. No gene is listed for this step.

Further reactions:
  Acetoacetyl-CoA <=> Acetyl-CoA. 2 Acetyl-CoA <=> CoA + Acetoacetyl-CoA (R00238, EC 2.3.1.9). Catalysed by acetyl-CoA C-acetyltransferase: thil (XA3_13250).
  Formate + Tetrahydrofolate => 10-Formyltetrahydrofolate. Tetrahydrofolate + Formate + ATP <=> ADP + Orthophosphate + 10-Formyltetrahydrofolate (R00943, EC 6.3.4.3). Catalysed by formate--tetrahydrofolate ligase: fhs (XA3_10480).
  10-Formyltetrahydrofolate => 5,10-Methenyltetrahydrofolate. 5,10-Methenyltetrahydrofolate + H2O <=> 10-Formyltetrahydrofolate + H+ (R01655, EC 3.5.4.9). Catalysed by methylenetetrahydrofolate dehydrogenase (NADP+) / methenyltetrahydrofolate cyclohydrolase: folD (XA3_05860).
  5,10-Methenyltetrahydrofolate => 5,10-Methylenetetrahydrofolate. 5,10-Methylenetetrahydrofolate + NADP+ <=> 5,10-Methenyltetrahydrofolate + NADPH (R01220, EC 1.5.1.5). Catalysed by methylenetetrahydrofolate dehydrogenase (NADP+) / methenyltetrahydrofolate cyclohydrolase: folD.
  D-Ribose 5-phosphate <=> 5-Phospho-alpha-D-ribose 1-diphosphate. ATP + D-Ribose 5-phosphate <=> AMP + 5-Phospho-alpha-D-ribose 1-diphosphate (R01049, EC 2.7.6.1). Catalysed by ribose-phosphate pyrophosphokinase: prs (XA3_08820).
  alpha-D-Glucose 6-phosphate <=> beta-D-Fructose 6-phosphate (R02740, EC 5.3.1.9). Catalysed by glucose-6-phosphate isomerase: pgi.
  Ammonia => Carbamoyl phosphate. ATP + Ammonia + HCO3- <=> ADP + Carbamoyl phosphate + H2O (R00150, EC 2.7.2.2). Catalysed by carbamate kinase: arcC1 (XA3_05260).
  D-Gluconic acid => 6-Phospho-D-gluconate. ATP + D-Gluconic acid <=> ADP + 6-Phospho-D-gluconate (R01737, EC 2.7.1.12). Catalysed by gluconokinase: XA3_02010.

Name of this pathway: Carbon metabolism - Xylocopilactobacillus apicola
KEGG pathway xap01200
Class: Pathway map

Modules complete in this genome:
  Glycolysis, core module involving three-carbon compounds (M00002)
  PRPP biosynthesis, ribose-5P => PRPP (M00005)
  Pentose phosphate pathway, oxidative phase, glucose-6P => ribulose-5P (M00006)
  Phosphate acetyltransferase-acetate kinase pathway, acetyl-CoA => acetate (M00579)
